bisabolene biosynthesis (engineered) in an organism or community that the file does not name
Subsystem of MAG1 (Sahak212/metabolic_models), a genome-scale metabolic model of an organism or community that the file does not name. It holds 4 reactions and 2 genes.

reaction | equation | compartment | EC | gene rule | PMID
Isopentenyl-diphosphate delta3-delta2-isomerase | Isopentenyldiphosphate ⇌ DMAPP | cytosol | 5.3.3.2 | gnl_Prokka_MAG1_2_194490_195500 | -
Dimethylallyl-diphosphate:isopentenyl-diphosphate | Isopentenyldiphosphate + DMAPP ⇌ H+ + PPi + Geranyldiphosphate | cytosol | 2.5.1.1 | gnl_Prokka_MAG1_2_196970_197839 | -
Geranyl-diphosphate:isopentenyl-diphosphate geranyltrans-transferase | Isopentenyldiphosphate + Geranyldiphosphate → H+ + PPi + Farnesyldiphosphate | cytosol | 2.5.1.10 | gnl_Prokka_MAG1_2_196970_197839 | -
Isopentenyl phosphate isomerase | Isopentenyl phosphate ⇌ DMAP | cytosol | 5.3.3.2 | gnl_Prokka_MAG1_2_194490_195500 | -